One subsystem of gapfilled_cpd00104_c0 (C-CoMP-STC/GEM-mit1002), a genome-scale metabolic model of an organism or community that the file does not name: 21 reactions and 14 genes.
The model file names no subsystems; reactions are grouped by the subsystem or pathway that their identifiers have in BiGG, VMH, KEGG or MetaCyc, so a group may be only a fragment of its pathway.

1. ATP:D-ribose 5-phosphotransferase, EC 2.7.1.15
   ATP + D-Ribose => ADP + H+ + ribose-5-phosphate  (cytosol)
   Genes: 2885

2. D-ribose-5-phosphate aldose-ketose-isomerase, EC 5.3.1.6
   ribose-5-phosphate <=> D-Ribulose5-phosphate  (cytosol)
   Genes: 2889

3. D-Ribulose-5-phosphate 3-epimerase, EC 5.1.3.1
   D-Ribulose5-phosphate <=> D-Xylulose5-phosphate  (cytosol)
   Genes: 425

4. Sedoheptulose-7-phosphate:D-glyceraldehyde-3-phosphate glycolaldehyde transferase, EC 2.2.1.1
   Glyceraldehyde3-phosphate + Sedoheptulose7-phosphate <=> ribose-5-phosphate + D-Xylulose5-phosphate  (cytosol)
   Genes: 839

5. ATP:D-ribose-5-phosphate diphosphotransferase, EC 2.7.6.1
   ATP + ribose-5-phosphate <=> AMP + H+ + PRPP  (cytosol)
   Genes: 1447 or 1448

6. D-Ribose 1,5-phosphomutase, EC 5.4.2.2, 5.4.2.7
   Ribose 1-phosphate <=> ribose-5-phosphate  (cytosol)

7. D-ribose-5-phosphate aldose-ketose-isomerase, EC 5.3.1.6
   alpha-D-Ribose 5-phosphate <=> D-Ribulose5-phosphate  (cytosol)

8. D-arabino-hex-3-ulose-6-phosphate formaldehyde-lyase (D-ribulose-5-phosphate-forming), EC 4.1.2.43
   Formaldehyde + D-Ribulose5-phosphate <=> D-arabino-6-Phospho-hex-3-ulose  (cytosol)

9. D-arabino-hex-3-ulose-6-phosphate isomerase, EC 5.3.1.27
   D-arabino-6-Phospho-hex-3-ulose <=> 6-O-phosphonato-beta-D-fructofuranose  (cytosol)

10. TRANSALDOL-RXN, EC 2.2.1.2
   Glyceraldehyde3-phosphate + Sedoheptulose7-phosphate <=> D-Erythrose4-phosphate + 6-O-phosphonato-beta-D-fructofuranose  (cytosol)

11. sedoheptulose-7-phosphate:D-glyceraldehyde-3-phosphate glyceronetransferase, EC 2.2.1.2
   Glyceraldehyde3-phosphate + Sedoheptulose7-phosphate <=> D-fructose-6-phosphate + D-Erythrose4-phosphate  (cytosol)
   Genes: 2976

12. Deoxyribokinase, EC 2.7.1.15
   ADP + H+ + deoxyribose-5-phosphate <=> ATP + Thyminose  (cytosol)
   Genes: 2885

13. beta-D-Glucose-6-phosphate:NADP+ 1-oxoreductase, EC 1.1.1.49
   NADP + beta-D-Glucose 6-phosphate <=> NADPH + H+ + 6-phospho-D-glucono-1-5-lactone  (cytosol)

14. 6-Phospho-D-glucono-1,5-lactone lactonohydrolase, EC 3.1.1.31
   H2O + 6-phospho-D-glucono-1-5-lactone => H+ + 6-Phospho-D-gluconate  (cytosol)
   Genes: 2323

15. 6-Phospho-D-gluconate hydro-lyase(2-dehydro-3-deoxy-6-phospho-D-gluconate-forming), EC 4.2.1.12
   6-Phospho-D-gluconate => H2O + 2-Keto-3-deoxy-6-phosphogluconate  (cytosol)
   Genes: 2322

16. 2-dehydro-3-deoxy-D-gluconate-6-phosphate D-glyceraldehyde-3-phosphate-lyase, EC 4.1.2.-, 4.1.2.14
   2-Keto-3-deoxy-6-phosphogluconate <=> Pyruvate + Glyceraldehyde3-phosphate  (cytosol)
   Genes: 2320 or 2349

17. 6-Phospho-D-gluconate:NADP+ 2-oxidoreductase (decarboxylating), EC 1.1.1.351, 1.1.1.44
   NADP + 6-Phospho-D-gluconate => NADPH + CO2 + D-Ribulose5-phosphate  (cytosol)
   Genes: 2314

18. 6-Phospho-D-gluconate hydro-lyase(2-dehydro-3-deoxy-6-phospho-D-gluconate-forming), EC 4.2.1.12
   6-Phospho-D-gluconate => H2O + 2-Dehydro-3-deoxy-D-galactonate 6-phosphate  (cytosol)
   Genes: 2322

19. ATP:D-Gluconate 6-phosphotransferase, EC 2.7.1.12
   ATP + GLCN <=> ADP + H+ + 6-Phospho-D-gluconate  (cytosol)

20. D-gluconate hydro-lyase (2-dehydro-3-deoxy-D-gluconate-forming), EC 4.2.1.140, 4.2.1.39
   GLCN => H2O + 2-keto-3-deoxygluconate  (cytosol)

21. ATP:2-dehydro-3-deoxy-D-gluconate 6-phosphotransferase, EC 2.7.1.178, 2.7.1.45
   ATP + 2-keto-3-deoxygluconate => ADP + H+ + 2-Keto-3-deoxy-6-phosphogluconate  (cytosol)
   Genes: 3194 or 2350

Genes: 2320, 2349, 2889, 2885, 2322, 3194, 2350, 425, 2323, 2976, 1447, 1448, 2314, 839

Subsystem: Pentose phosphate pathway